model_Tgondii_sampler (BioSystemsUM/merlinv4_paper): Valine, leucine and isoleucine degradation
Organism: Toxoplasma gondii ME49
19 reactions and 20 genes.

1. (S)-3-Hydroxy-3-methylglutaryl-CoA <=> 3-Methylglutaconyl-CoA + H2O (R02085__in), EC 4.2.1.18
   (S)-3-Hydroxy-3-methylglutaryl-CoA <=> H2O + 3-Methylglutaconyl-CoA  (inside)
   Genes: TGME49_202140

2. ATP + 3-Methylcrotonyl-CoA + HCO3- <=> ADP + Orthophosphate + 3-Methylglutaconyl-CoA (R04138__in), EC 6.4.1.4
   3-Methylcrotonyl-CoA + ATP + HCO3- <=> ADP + 3-Methylglutaconyl-CoA + Orthophosphate  (inside)
   Genes: TGME49_269680 and TGME49_284190

3. L-Valine + 2-Oxoglutarate <=> 3-Methyl-2-oxobutanoic acid + L-Glutamate (R01214__in), EC 2.6.1.42, 2.6.1.6
   2-Oxoglutarate + L-Valine <=> L-Glutamate + 3-Methyl-2-oxobutanoic acid  (inside)
   Genes: TGME49_297850

4. L-Leucine + 2-Oxoglutarate <=> 4-Methyl-2-oxopentanoate + L-Glutamate (R01090__in), EC 2.6.1.42, 2.6.1.67, 2.6.1.6
   L-Leucine + 2-Oxoglutarate <=> L-Glutamate + 4-Methyl-2-oxopentanoate  (inside)
   Genes: TGME49_297850

5. L-Isoleucine + 2-Oxoglutarate <=> (S)-3-Methyl-2-oxopentanoic acid + L-Glutamate (R02199__in), EC 2.6.1.42
   L-Isoleucine + 2-Oxoglutarate <=> L-Glutamate + (S)-3-Methyl-2-oxopentanoic acid  (inside)
   Genes: TGME49_297850

6. (S)-3-Methyl-2-oxopentanoic acid + Thiamin diphosphate <=> 2-Methyl-1-hydroxybutyl-ThPP + CO2 (R07603__in), EC 1.2.4.4
   Thiamin diphosphate + (S)-3-Methyl-2-oxopentanoic acid <=> 2-Methyl-1-hydroxybutyl-ThPP + CO2  (inside)
   Genes: TGME49_292100 or TGME49_239490 or TGME49_314400

7. 4-Methyl-2-oxopentanoate + Thiamin diphosphate <=> 3-Methyl-1-hydroxybutyl-ThPP + CO2 (R07601__in), EC 1.2.4.4
   Thiamin diphosphate + 4-Methyl-2-oxopentanoate <=> 3-Methyl-1-hydroxybutyl-ThPP + CO2  (inside)
   Genes: TGME49_314400 and TGME49_239490

8. 3-Methyl-2-oxobutanoic acid + Thiamin diphosphate <=> 2-Methyl-1-hydroxypropyl-ThPP + CO2 (R07599__in), EC 1.2.4.4
   Thiamin diphosphate + 3-Methyl-2-oxobutanoic acid <=> 2-Methyl-1-hydroxypropyl-ThPP + CO2  (inside)
   Genes: TGME49_314400 or TGME49_239490 or TGME49_292100

9. (2S,3S)-3-Hydroxy-2-methylbutanoyl-CoA <=> 2-Methylbut-2-enoyl-CoA + H2O (R04204__in), EC 4.2.1.17
   (2S,3S)-3-Hydroxy-2-methylbutanoyl-CoA <=> H2O + 2-Methylbut-2-enoyl-CoA  (inside)
   Genes: TGME49_242390 or TGME49_317705

10. 2-Methyl-3-oxopropanoate + CoA + NAD+ <=> Propanoyl-CoA + CO2 + NADH + H+ (R00922__in), EC 1.2.1.27
   2-Methyl-3-oxopropanoate + NAD+ + CoA <=> H+ + Propanoyl-CoA + NADH + CO2  (inside)
   Genes: TGME49_311375 or TGME49_311370

11. Propanoyl-CoA + Acetyl-CoA <=> CoA + 2-Methylacetoacetyl-CoA (R00927__in), EC 2.3.1.9, 2.3.1.16
   Propanoyl-CoA + Acetyl-CoA <=> 2-Methylacetoacetyl-CoA + CoA  (inside)
   Genes: TGME49_273740 or TGME49_273740 or TGME49_301120

12. 2-Methylprop-2-enoyl-CoA + H2O <=> (S)-3-Hydroxyisobutyryl-CoA (R04224__in), EC 4.2.1.17
   H2O + 2-Methylprop-2-enoyl-CoA <=> (S)-3-Hydroxyisobutyryl-CoA  (inside)
   Genes: TGME49_317705 or TGME49_242390

13. (S)-3-Hydroxyisobutyryl-CoA + H2O <=> CoA + (S)-3-Hydroxyisobutyrate (R05064__in), EC 3.1.2.4
   (S)-3-Hydroxyisobutyryl-CoA + H2O <=> (S)-3-Hydroxyisobutyrate + CoA  (inside)
   Genes: TGME49_294190 or TGME49_224090

14. (S)-3-Hydroxyisobutyrate + NAD+ <=> (S)-Methylmalonate semialdehyde + NADH + H+ (R05066__in), EC 1.1.1.31, 1.1.1.35
   (S)-3-Hydroxyisobutyrate + NAD+ <=> H+ + NADH + (S)-Methylmalonate semialdehyde  (inside)
   Genes: TGME49_272410

15. (S)-Methylmalonate semialdehyde + NAD+ + H2O <=> Methylmalonate + NADH + H+ (R03869__in), EC 1.2.1.3
   H2O + NAD+ + (S)-Methylmalonate semialdehyde <=> H+ + NADH + Methylmalonate  (inside)
   Genes: TGME49_288450 or TGME49_264000

16. 3-Hydroxyisovaleryl-CoA <=> 3-Methylcrotonyl-CoA + H2O (R04137__in), EC 4.2.1.17
   3-Hydroxyisovaleryl-CoA <=> H2O + 3-Methylcrotonyl-CoA  (inside)
   Genes: TGME49_242390 or TGME49_317705

17. (S)-3-Hydroxy-3-methylglutaryl-CoA <=> Acetyl-CoA + Acetoacetate (R01360__in), EC 4.1.3.4
   (S)-3-Hydroxy-3-methylglutaryl-CoA <=> Acetoacetate + Acetyl-CoA  (inside)
   Genes: TGME49_204460

18. 2 Acetyl-CoA <=> CoA + Acetoacetyl-CoA (R00238__in), EC 2.3.1.9, 2.3.1.16
   2 Acetyl-CoA <=> Acetoacetyl-CoA + CoA  (inside)
   Genes: TGME49_273740 or TGME49_301120

19. ATP + Acetoacetate + CoA <=> AMP + Diphosphate + Acetoacetyl-CoA (R01357__in), EC 6.2.1.16
   Acetoacetate + ATP + CoA <=> Diphosphate + AMP + Acetoacetyl-CoA  (inside)
   Genes: TGME49_219230